Cell wall biosynthesis in Escherichia coli KTE97
Subsystem of AGORA2 Escherichia coli KTE97, a genome-scale metabolic model of Escherichia coli KTE97, version 2.01. It holds 39 reactions and 36 genes.

1. R07384 (CDPEAS)
   CMP + 2 H+ + Plasmenylethanolamine <-> 1-Alkenyl-2-acylglycerol + CDP-ethanolamine(1-)  (cytosol)
   Genes: WI1_RS22205 or WP_000964134.1

2. Ethanolamine ammonia-lyase (ETHAAL), EC 4.3.1.7
   Ethanolamine -> Acetaldehyde + Ammonium  (cytosol)
   Genes: WI1_RS10910 or (WI1_RS10915 or WP_000372364.1) or (WI1_RS17495 or WP_000423742.1)

3. Ethanolamine phosphorylase (ETHAP), EC 4.99.1.-
   Ethanolamine + phosphate -> (2-Aminoethyl)phosphonate + Hydrogen peroxide  (cytosol)
   Genes: WI1_RS06390

4. glucosamine-1-phosphate N-acetyltransferase (G1PACT), EC 2.3.1.157
   Acetyl-CoA + D-Glucosamine 1-phosphate -> N-Acetyl-D-glucosamine 1-phosphate + CoA + H+  (cytosol)
   Genes: 1169370.3.3759_5_4.peg

5. glutamine synthetase (uaaAgld) (GLNSP1), EC 6.3.1.2
   ATP + Ammonium + Undecaprenyl-diphospho-N-acetylmuramoyl-(N-acetylglucosamine)-L-alanyl-D-glutamyl-L-lysyl-D-alanyl-D-alanine -> ADP + H+ + phosphate + Undecaprenyl-diphospho-N-acetylmuramoyl-(N-acetylglucosamine)-L-alanyl-D-glutaminyl-L-lysyl-D-alanyl-D-alanine  (cytosol)
   Genes: WI1_RS03715

6. 3-hydroxybutyryl-CoA dehydrogenase (HBCD), EC 1.1.1.157
   3-hydroxyadipyl-CoA + NAD+ -> 2 H+ + NADH + 3-Oxoadipyl-CoA  (cytosol)

7. Hexadecanoyl(palmitoyl)-glycerol-3-phosphate O-acyltransferase (HDG3PACT)
   Glycerol 3-phosphate + fa6coa,Iso-C16:0 CoA Isohexadecanoyl-CoA <-> 1-hexadecanoyl-sn-glycerol 3-phosphate + CoA  (cytosol)
   Genes: (WI1_RS02615 or WP_001272796.1) or (WI1_RS07955 and WI1_RS17700)

8. phosphoglucosamine mutase (PGAMT), EC 5.4.2.10
   D-Glucosamine 1-phosphate <-> D-Glucosamine 6-phosphate  (cytosol)
   Genes: 1169370.3.3151_3.peg

9. Stearoyl-glycerol-3-phosphate O-acyltransferase (SGAT)
   Glycerol 3-phosphate + Stearoyl-CoA (n-C18:0CoA) -> 1-octadecanoyl-sn-glycerol 3-phosphate + CoA  (cytosol)
   Genes: (WI1_RS02615 or WP_001272796.1) or (WI1_RS07955 and WI1_RS17700)

10. Tetradecanoyl-CoA(myristoyl)-glycerol-3-phosphate O-acyltransferase (TDG3PACT)
   Glycerol 3-phosphate + Tetradecanoyl-CoA (n-C14:0CoA) <-> 1-tetradecanoyl-sn-glycerol 3-phosphate + CoA  (cytosol)
   Genes: (WP_001272796.1 or WI1_RS02615) or (WI1_RS07955 and WI1_RS17700)

11. dTDP-4-amino-4,6-dideoxy-D-glucose transaminase (TDPAGTA), EC 2.6.1.59
   dTDP-4-dehydro-6-deoxy-alpha-D-glucose(2-) + L-glutamate -> 2-Oxoglutarate + dTDP-4-amino-4,6-dideoxy-D-galactose  (cytosol)
   Genes: WI1_RS04200

12. dTDP-4-amino-4,6-dideoxy-D-glucose acetyltransferase (TDPADGAT), EC 2.3.1.210
   Acetyl-CoA + dTDP-4-amino-4,6-dideoxy-D-galactose -> CoA + dTDP-4-acetamido-4,6-dideoxy-D-galactose + H+  (cytosol)
   Genes: WI1_RS04205

13. DTDP-4-Dehydrorhamnose 3, 5-Epimerase (TDPDRE), EC 5.1.3.13
   dTDP-4-dehydro-6-deoxy-alpha-D-glucose(2-) -> dTDP-4-dehydro-6-deoxy-L-mannose(2-)  (cytosol)

14. myristoyl-lipoteichoic acid synthesis (n=24), linked, N-acetylglucosamine substituted (TECA5S140), EC 2.7.8.-
   Myristoyllipoteichoic acid (n=24), linked, unsubstituted + 24 UDP-N-acetyl-alpha-D-glucosamine(2-) <-> 24 H+ + Myristoyllipoteichoic acid (n=24), linked, N-acetyl-D-glucosamine + 24 UDP  (cytosol)
   Genes: WI1_RS04235

15. palmitoyl-lipoteichoic acid synthesis (n=24), linked, N-acetylglucosamine substituted (TECA5S160), EC 2.7.8.-
   Palmitoyllipoteichoic acid (n=24), linked, unsubstituted + 24 UDP-N-acetyl-alpha-D-glucosamine(2-) <-> 24 H+ + Palmitoyllipoteichoic acid (n=24), linked, N-acetyl-D-glucosamine + 24 UDP  (cytosol)
   Genes: WI1_RS04235

16. stearoyl-lipoteichoic acid synthesis (n=24), linked, N-acetylglucosamine substituted (TECA5S180), EC 2.7.8.-
   Stearoyllipoteichoic acid (n=24), linked, unsubstituted + 24 UDP-N-acetyl-alpha-D-glucosamine(2-) <-> 24 H+ + Stearoyllipoteichoic acid (n=24), linked, N-acetyl-D-glucosamine + 24 UDP  (cytosol)
   Genes: WI1_RS04235

17. anteisopentadecanoyl-lipoteichoic acid synthesis (n=24), linked, N-acetylglucosamine substituted (TECA5SAI15), EC 2.7.8.-
   Anteisopentadecanoyllipoteichoic acid (n=24), linked, unsubstituted + 24 UDP-N-acetyl-alpha-D-glucosamine(2-) <-> Anteisopentadecanoyllipoteichoic acid (n=24), linked, N-acetyl-D-glucosamine + 24 H+ + 24 UDP  (cytosol)
   Genes: WI1_RS04235

18. anteisoheptadecanoyl-lipoteichoic acid synthesis (n=24), linked, N-acetylglucosamine substituted (TECA5SAI17), EC 2.7.8.-
   Anteisoheptadecanoyllipoteichoic acid (n=24), linked, unsubstituted + 24 UDP-N-acetyl-alpha-D-glucosamine(2-) <-> Anteisoheptadecanoyllipoteichoic acid (n=24), linked, N-acetyl-D-glucosamine + 24 H+ + 24 UDP  (cytosol)
   Genes: WI1_RS04235

19. isotetradecanoyl-lipoteichoic acid synthesis (n=24), linked, N-acetylglucosamine substituted (TECA5SI14), EC 2.7.8.-
   Isotetradecanoyllipoteichoic acid (n=24), linked, unsubstituted + 24 UDP-N-acetyl-alpha-D-glucosamine(2-) <-> 24 H+ + Isotetradecanoyllipoteichoic acid (n=24), linked, N-acetyl-D-glucosamine + 24 UDP  (cytosol)
   Genes: WI1_RS04235

20. isopentadecanoyl-lipoteichoic acid synthesis (n=24), linked, N-acetylglucosamine substituted (TECA5SI15), EC 2.7.8.-
   Isopentadecanoyllipoteichoic acid (n=24), linked, unsubstituted + 24 UDP-N-acetyl-alpha-D-glucosamine(2-) <-> 24 H+ + Isopentadecanoyllipoteichoic acid (n=24), linked, N-acetyl-D-glucosamine + 24 UDP  (cytosol)
   Genes: WI1_RS04235

21. isohexadecanoyl-lipoteichoic acid synthesis (n=24), linked, N-acetylglucosamine substituted (TECA5SI16), EC 2.7.8.-
   Isohexadecanoyllipoteichoic acid (n=24), linked, unsubstituted + 24 UDP-N-acetyl-alpha-D-glucosamine(2-) <-> 24 H+ + Isohexadecanoyllipoteichoic acid (n=24), linked, N-acetyl-D-glucosamine + 24 UDP  (cytosol)
   Genes: WI1_RS04235

22. isoheptadecanoyl-lipoteichoic acid synthesis (n=24), linked, N-acetylglucosamine substituted (TECA5SI17), EC 2.7.8.-
   Isoheptadecanoyllipoteichoic acid (n=24), linked, unsubstituted + 24 UDP-N-acetyl-alpha-D-glucosamine(2-) <-> 24 H+ + Isoheptadecanoyllipoteichoic acid (n=24), linked, N-acetyl-D-glucosamine + 24 UDP  (cytosol)
   Genes: WI1_RS04235

23. UDP-N-acetylenolpyruvoylglucosamine reductase (UAPGR), EC 1.1.1.158
   H+ + NADPH + UDP-N-acetyl-3-O-(1-carboxyvinyl)-D-glucosamine -> NADP+ + UDP-N-acetylmuramate  (cytosol)
   Genes: WI1_RS02980 or WP_001016654.1

24. UDP-N-acetylmuramoyl-L-alanine synthetase (UAMAS), EC 6.3.2.8
   L-alanine + ATP + UDP-N-acetylmuramate -> ADP + H+ + phosphate + UDP-N-acetylmuramoyl-L-alanine  (cytosol)
   Genes: WI1_RS22185 or (WP_000030923.1 or WP_000919226.1)

25. UDP-N-acetylmuramoyl-L-alanyl-D-glutamate synthetase (UAMAGS), EC 6.3.2.9
   ATP + D-Glutamate + UDP-N-acetylmuramoyl-L-alanine -> ADP + H+ + phosphate + UDP-N-acetylmuramoyl-L-alanyl-D-glutamate  (cytosol)
   Genes: WI1_RS22200

26. UDP-N-acetylmuramoyl-L-alanyl-D-glutamate:L-lysine ligase (AMAGLL)
   ATP + L-lysine + UDP-N-acetylmuramoyl-L-alanyl-D-glutamate <-> ADP + H+ + phosphate + UDP-N-acetylmuramoyl-L-alanyl-alpha-D-glutamyl-L-lysine  (cytosol)
   Genes: WI1_RS08880 or WP_000192752.1

27. UDP-N-acetylmuramoyl-L-alanyl-D-glutamyl-meso-2,6-diaminopimelate synthetase (UAAGDS), EC 6.3.2.13
   meso-2,6-Diaminoheptanedioate + ATP + UDP-N-acetylmuramoyl-L-alanyl-D-glutamate -> ADP + H+ + phosphate + UDP-N-acetylmuramoyl-L-alanyl-D-gamma-glutamyl-meso-2,6-diaminopimelate  (cytosol)
   Genes: WI1_RS22215

28. UDP-N-acetylmuramoyl-L-alanyl-D-glutamyl-meso-2,6-diaminopimeloyl-D-alanyl-D-alanine synthetase (UGMDDS), EC 6.3.2.15
   D-Alanyl-D-alanine + ATP + UDP-N-acetylmuramoyl-L-alanyl-D-gamma-glutamyl-meso-2,6-diaminopimelate -> ADP + H+ + phosphate + UDP-N-acetylmuramoyl-L-alanyl-D-glutamyl-meso-2,6-diaminopimeloyl-D-alanyl-D-alanine  (cytosol)

29. phospho-N-acetylmuramoyl-pentapeptide-transferase (meso-2,6-diaminopimelate) (PAPPT3), EC 2.7.8.13
   Undecaprenyl phosphate + UDP-N-acetylmuramoyl-L-alanyl-D-glutamyl-meso-2,6-diaminopimeloyl-D-alanyl-D-alanine -> Undecaprenyl-diphospho-N-acetylmuramoyl-L-alanyl-D-glutamyl-meso-2,6-diaminopimeloyl-D-alanyl-D-alanine + UMP  (cytosol)
   Genes: WI1_RS22205 or WP_000964134.1

30. UDP-N-acetylglucosamine-N-acetylmuramyl-(pentapeptide)pyrophosphoryl-undecaprenol N-acetylglucosamine transferase (UAGPT3), EC 2.4.1.227
   UDP-N-acetyl-alpha-D-glucosamine(2-) + Undecaprenyl-diphospho-N-acetylmuramoyl-L-alanyl-D-glutamyl-meso-2,6-diaminopimeloyl-D-alanyl-D-alanine -> H+ + Undecaprenyl-diphospho-N-acetylmuramoyl-(N-acetylglucosamine)-L-ala-D-glu-meso-2,6-diaminopimeloyl-D-ala-D-ala + UDP  (cytosol)
   Genes: WP_000016564.1 or WI1_RS22190

31. glutamine synthetase (uaagmda) (GLNSP3), EC 6.3.1.2
   ATP + Ammonium + Undecaprenyl-diphospho-N-acetylmuramoyl-(N-acetylglucosamine)-L-ala-D-glu-meso-2,6-diaminopimeloyl-D-ala-D-ala -> ADP + H+ + phosphate + Undecaprenyl-diphospho-N-acetylmuramoyl-(N-acetylglucosamine)-L-alanyl-D-glutaminyl-meso-2,6-diaminopimeloyl-D-alanyl-D-alanine  (cytosol)
   Genes: WI1_RS03715

32. Peptidoglycan subunit synthesis (PEPGLY)
   Peptidoglycan polymer (n-1 subunits) + H+ + Undecaprenyl-diphospho-N-acetylmuramoyl-(N-acetylglucosamine)-L-ala-D-glu-meso-2,6-diaminopimeloyl-D-ala-D-ala -> Peptidoglycan polymer (n subunits) + CO2 + Undecaprenyl diphosphate  (cytosol)
   Genes: WI1_RS21880 or WI1_RS06280

33. undecaprenyl-diphosphatase (UDCPDP), EC 3.6.1.27
   H2O + Undecaprenyl diphosphate -> H+ + phosphate + Undecaprenyl phosphate  (cytosol)
   Genes: WP_001305111.1 or WP_000892317.1 or WI1_RS07965

34. UDP-N-acetylglucosamine:undecaprenylphosphate N-acetylglucosamine -1-phosphate transferase (ACGAMT), EC 2.7.8.33
   UDP-N-acetyl-alpha-D-glucosamine(2-) + Undecaprenyl phosphate -> UMP + Undecaprenyl diphospho N-acetyl-glucosamine  (cytosol)
   Genes: WI1_RS04235

35. phospho-N-acetylmuramoyl-pentapeptide-transferase (gamma-glutamate) (PAPPT2), EC 2.7.8.13
   UDP-N-acetylmuramoyl-L-alanyl-gamma-D-glutamyl-L-lysyl-D-alanyl-D-alanine + Undecaprenyl phosphate -> Undecaprenyl-diphospho-N-acetylmuramoyl-L-alanyl-gamma-D-glutamyl-L-lysyl-D-alanyl-D-alanine + UMP  (cytosol)
   Genes: WI1_RS22205 or WP_000964134.1

36. UDP-N-acetylglucosamine-N-acetylmuramyl-(pentapeptide)pyrophosphoryl-undecaprenol N-acetylglucosamine transferase (UAGPT2), EC 2.4.1.227
   Undecaprenyl-diphospho-N-acetylmuramoyl-L-alanyl-gamma-D-glutamyl-L-lysyl-D-alanyl-D-alanine + UDP-N-acetyl-alpha-D-glucosamine(2-) -> H+ + Undecaprenyl-diphospho-N-acetylmuramoyl-(N-acetylglucosamine)-L-alanyl-gamma-D-glutamyl-L-lysyl-D-alanyl-D-alanine + UDP  (cytosol)
   Genes: WI1_RS22190 or WP_000016564.1

37. glutamine synthetase (uaaGgla) (GLNSP2), EC 6.3.1.2
   ATP + Ammonium + Undecaprenyl-diphospho-N-acetylmuramoyl-(N-acetylglucosamine)-L-alanyl-gamma-D-glutamyl-L-lysyl-D-alanyl-D-alanine -> ADP + H+ + phosphate + Undecaprenyl-diphospho-N-acetylmuramoyl-(N-acetylglucosamine)-L-alanyl-D-isoglutaminyl-L-lysyl-D-alanyl-D-alanine  (cytosol)
   Genes: WI1_RS03715

38. Undecaprenyl diphosphate synthase (UDCPDPS), EC 2.5.1.31
   Farnesyl diphosphate + 8 Isopentenyl diphosphate -> 8 Diphosphate + Undecaprenyl diphosphate  (cytosol)
   Genes: WI1_RS21760

39. URFGTT, EC 2.1.1.-
   2-Octaprenyl-6-methoxy-1,4-benzoquinone + S-Adenosyl-L-methionine -> 2-Octaprenyl-3-methyl-6-methoxy-1,4-benzoquinone + S-Adenosyl-L-homocysteine + H+  (cytosol)
   Genes: 1169370.3.3878_13.peg